DNA replication - Escherichia coli DH1
KEGG pathway edj03030
Organism: Escherichia coli DH1 (Prokaryotes > Bacteria > Enterobacteria > Escherichia)
Derived from the reference map by orthology, which does not show that the pathway is active here.
Class: Genetic Information Processing > Replication and repair

A complex network of interacting proteins and enzymes is required for DNA replication. Generally, DNA replication follows a multistep enzymatic pathway. At the DNA replication fork, a DNA helicase (DnaB or MCM complex) precedes the DNA synthetic machinery and unwinds the duplex parental DNA in cooperation with the SSB or RPA. On the leading strand, replication occurs continuously in a 5 to 3 direction, whereas on the lagging strand, DNA replication occurs discontinuously by synthesis and joining of short Okazaki fragments. In prokaryotes, the leading strand replication apparatus consists of a DNA polymerase (pol III core), a sliding clamp (beta), and a clamp loader (gamma delta complex). The DNA primase (DnaG) is needed to form RNA primers. Normally, during replication of the lagging-strand DNA template, an RNA primer is removed either by an RNase H or by the 5 to 3 exonuclease activity of DNA pol I, and the DNA ligase joins the Okazaki fragments. In eukaryotes, three DNA polymerases (alpha, delta, and epsilon) have been identified. DNA primase forms a permanent complex with DNA polymerase alpha. PCNA and RFC function as a clamp and a clamp loader. FEN 1 and RNase H1 remove the RNA from the Okazaki fragments and DNA ligase I joins the DNA.

Genes
  holE (ECDH1ME8569_1788): DNA polymerase III theta subunit [K02345; EC 2.7.7.7]
  dnaQ (ECDH1ME8569_0203): DNA polymerase III subunit epsilon [K02342; EC 2.7.7.7]
  dnaE (ECDH1ME8569_0177): DNA polymerase III subunit alpha [K02337; EC 2.7.7.7]
  dnaX (ECDH1ME8569_0454): DNA polymerase III subunits gamma and tau [K02343; EC 2.7.7.7]
  holB (ECDH1ME8569_1034): DNA polymerase III subunit delta' [K02341; EC 2.7.7.7]
  holA (ECDH1ME8569_0609): DNA polymerase III subunit delta [K02340; EC 2.7.7.7]
  holD (ECDH1ME8569_4227): DNA polymerase III subunit psi [K02344; EC 2.7.7.7]
  holC (ECDH1ME8569_4113): DNA polymerase III subunit chi [K02339; EC 2.7.7.7]
  dnaN (ECDH1ME8569_3588): DNA polymerase III subunit beta [K02338; EC 2.7.7.7]
  dnaB (ECDH1ME8569_3909): replicative DNA helicase [K02314; EC 5.6.2.3]
  dnaG (ECDH1ME8569_2962): DNA primase [K02316; EC 2.7.7.101]
  ssb (ECDH1ME8569_3917): single strand DNA-binding protein [K03111]
  rnhA (ECDH1ME8569_0202): ribonuclease H [K03469; EC 3.1.26.4]
  rnhB (ECDH1ME8569_0176): ribonuclease HII [K03470; EC 3.1.26.4]
  polA (ECDH1ME8569_3735): DNA polymerase I [K02335; EC 2.7.7.7]
  ligA (ECDH1ME8569_2345): NAD-dependent DNA ligase LigA [K01972; EC 6.5.1.2]
  ligB (ECDH1ME8569_3532): NAD-dependent DNA ligase LigB [K01972; EC 6.5.1.2]
